Biotin metabolism in Homo sapiens
Subsystem of ecModel_batch (SysBioChalmers/EnzymeConstrained_humanModels), a genome-scale metabolic model of Homo sapiens. It holds 14 reactions and 3 genes.

- biocytin [nucleus] + H2O [nucleus] + 0.00072464 prot_P43251 [extracellular] → biotin [nucleus] + lysine [nucleus]. (No1), encoded by BTD.
- biocytin + H2O + 0.00072464 prot_P43251 → biotin + lysine in the extracellular. (No1), encoded by BTD.
- m00185c + lysine → apoC-lys + H+ + H2O in the cytosol. HMR_7669, no gene assigned.
- apoC-lys [cytosol] + biotinyl-5-AMP [cytosol] + 0.1634 prot_P50747 [extracellular] → AMP [cytosol] + apoC-lys [cytosol] + H+ [cytosol]. (No1), encoded by HLCS.
- apoC-lys + H2O → m00185c + biocytin in the cytosol. HMR_7671 (EC 3.4.-.-), no gene assigned.
- biocytin [cytosol] + H2O [cytosol] + 0.00072464 prot_P43251 [extracellular] → biotin [cytosol] + lysine [cytosol]. (No1), encoded by BTD.
- ATP [cytosol] + biotin [cytosol] + H+ [cytosol] + 6.1728e-10 prot_P50747 [extracellular] → biotinyl-5-AMP [cytosol] + PPi [cytosol]. (No1), encoded by HLCS.
- apoC-lys [cytosol] + ATP [cytosol] + HCO3- [cytosol] + 0.0017921 prot_O00763 [extracellular] → ADP [cytosol] + carboxybiotin-carboxyl-carrier [cytosol] + Pi [cytosol]. (No1), encoded by ACACB.
- acetyl-CoA [cytosol] + carboxybiotin-carboxyl-carrier [cytosol] + H+ [cytosol] + 2.354e-05 prot_O00763 [extracellular] → apoC-lys [cytosol] + malonyl-CoA [cytosol]. (No1), encoded by ACACB.
- lysine + m00185m → H+ + H2O + apoC-lys in the mitochondria. Apocarboxylase Formation, Mitochondrial, no gene assigned.
- apoC-lys [mitochondria] + biotinyl-5-AMP [mitochondria] + 0.1634 prot_P50747 [extracellular] → AMP [mitochondria] + H+ [mitochondria] + apoC-lys [mitochondria]. Holocarboxylase Synthestase (Biotin Protein Ligase), Mitochondrial (No1), encoded by HLCS.
- H2O + apoC-lys → m00185m + biocytin in the mitochondria. Proteolysis of ApoC-Lys-Biotin, Mitochondrial, no gene assigned.
- H2O [mitochondria] + biocytin [mitochondria] + 0.00072464 prot_P43251 [extracellular] → lysine [mitochondria] + biotin [mitochondria]. Biotinidase (Biotin), Mitochondrial (No1), encoded by BTD.
- ATP [mitochondria] + H+ [mitochondria] + biotin [mitochondria] + 6.1728e-10 prot_P50747 [extracellular] → PPi [mitochondria] + biotinyl-5-AMP [mitochondria]. Biotin-[Acetyl Coenzyme A-Carboxylase] Ligase, Mitochondrial (No1), encoded by HLCS.

Genes: BTD, HLCS, ACACB